Path2Models BMID000000141259: Lipopolysaccharide biosynthesis
Organism: Alicycliphilus denitrificans (strain DSM 14773 / CIP 107495 / K601)
16 reactions and 22 genes.
The model assigns no subsystems; reactions are grouped by the KEGG pathway of their KEGG reaction, so a group may be only a fragment of its pathway. Arrows are two-way because the pipeline did not curate directions.

1. D-glycero-beta-D-manno-heptose-7-phosphate aldose-ketose-isomerase, EC 5.3.1.28
   sedoheptulose 7-phosphate(2-) ⇌ D-glycero-beta-D-manno-heptose 7-phosphate  (intracellular)
   Genes: Alide2_0445

2. D-glycero-beta-D-manno-heptose 1,7-bisphosphate 7-phosphohydrolase, EC 3.1.3.82
   D-glycero-beta-D-manno-heptose 1,7-bisphosphate + H2O ⇌ D-glycero-beta-D-manno-heptose 1-phosphate + phosphate  (intracellular)
   Genes: Alide2_0599

3. R05146, EC 2.3.1.-
   (KDO)2-(lauroyl)-lipid IVA + holo-[acyl-carrier protein] ⇌ a dodecanoyl-[acp] + (KDO)2-lipid IVA  (intracellular)
   Genes: Alide2_0628 or Alide2_0778 or Alide2_0779

4. CMP-3-deoxy-D-manno-oct-2-ulosonate:(KDO)-lipid IVA 3-deoxy-D-manno-oct-2-ulosonate transferase, EC 2.4.99.13
   H(+) + CMP + (KDO)2-lipid IVA ⇌ (KDO)-lipid IVA + CMP-3-deoxy-D-manno-octulosonate  (intracellular)
   Genes: Alide2_2908

5. CTP:3-deoxy-D-manno-octulosonate cytidylyltransferase, EC 2.7.7.38
   H(+) + diphosphate(3-) + CMP-3-deoxy-D-manno-octulosonate ⇌ CTP(3-) + 3-deoxy-D-manno-octulosonate  (intracellular)
   Genes: Alide2_2946 or MetaCyc_GHU6_2980_MONOMER

6. 3-Deoxy-D-manno-octulosonate-8-phosphate 8-phosphohydrolase, EC 3.1.3.45
   phosphate + 3-deoxy-D-manno-octulosonate ⇌ 8-phosphonato-3-deoxy-D-manno-oct-2-ulosonate(3-) + H2O  (intracellular)
   Genes: Alide2_4724 or MetaCyc_GHU6_4786_MONOMER

7. phosphoenolpyruvate:D-arabinose-5-phosphate C-(1-carboxyvinyl)transferase (phosphate-hydrolysing, 2-carboxy-2-oxoethyl-forming), EC 2.5.1.55, 4.1.2.16
   D-arabinose 5-phosphate + H2O + phosphoenolpyruvate ⇌ 8-phosphonato-3-deoxy-D-manno-oct-2-ulosonate(3-) + phosphate  (intracellular)
   Genes: Alide2_3794 or MetaCyc_GHU6_3841_MONOMER

8. CMP-3-deoxy-D-manno-oct-2-ulosonate:lipid IVA 3-deoxy-D-manno-oct-2-ulosonate transferase, EC 2.4.99.12
   H(+) + (KDO)-lipid IVA + CMP ⇌ lipid IVA(4-) + CMP-3-deoxy-D-manno-octulosonate  (intracellular)
   Genes: Alide2_2908

9. ATP:2,3,2',3'-tetrakis(3-hydroxytetradecanoyl)-D-glucosaminyl-beta-D-1,6-glucosaminyl-alpha-phosphate 4-O'-phosphotransferase, EC 2.7.1.130
   H(+) + lipid IVA(4-) + ADP ⇌ lipid A disaccharide + ATP  (intracellular)
   Genes: Alide2_2944 or MetaCyc_GHU6_2978_MONOMER

10. UDP-2,3-bis(3-hydroxytetradecanoyl)glucosamine:2,3-bis-(3-hydroxytetradecanoyl)-alpha-D-glucosaminyl-1-phosphate 2,3-bis(3-hydroxytetradecanoyl)-glucosaminyltransferase, EC 2.4.1.182
   H(+) + lipid A disaccharide + UDP ⇌ UDP-2,3-bis(3-hydroxytetradecanoyl)-D-glucosamine(2-) + lipid X(2-)  (intracellular)
   Genes: Alide2_3457 or MetaCyc_GHU6_3502_MONOMER

11. UDP-2,3-bis[(3R)-3-hydroxymyristoyl]-alpha-D-glucosamine 2,3-bis[(3R)-3-hydroxymyristoyl]-beta-D-glucosaminyl 1-phosphate phosphohydrolase, EC 3.6.1.54
   2 H(+) + lipid X(2-) + UMP(2-) ⇌ UDP-2,3-bis(3-hydroxytetradecanoyl)-D-glucosamine(2-) + H2O  (intracellular)
   Genes: Alide2_2305 or MetaCyc_GHU6_2333_MONOMER

12. (3R)-3-hydroxymyristoyl-[acyl-carrier protein]:UDP-3-O-[(3R)-3-hydroxymyristoyl]-alpha-D-glucosamine N-acetyltransferase, EC 2.3.1.191
   UDP-2,3-bis(3-hydroxytetradecanoyl)-D-glucosamine(2-) + holo-[acyl-carrier protein] ⇌ (3R)-3-Hydroxytetradecanoyl-[acyl-carrier protein] + UDP-3-O-[(3R)-3-hydroxytetradecanoyl]-D-glucosamine(1-)  (intracellular)
   Genes: Alide2_3460

13. (R)-3-Hydroxytetradecanoly-[acyl-carrier-protein]:UDP-N-acetyl-glucosamine 3-O-(3-hydroxytetradecanoyl)transferase, EC 2.3.1.129
   UDP-3-O-[(3R)-3-hydroxytetradecanoyl]-N-acetyl-alpha-D-glucosamine + holo-[acyl-carrier protein] ⇌ (3R)-3-Hydroxytetradecanoyl-[acyl-carrier protein] + UDP-N-acetyl-alpha-D-glucosamine(2-)  (intracellular)
   Genes: Alide2_3458

14. UDP-3-O-[(3R)-3-hydroxymyristoyl]-N-acetylglucosamine amidohydrolase, EC 3.5.1.108
   H2O + UDP-3-O-[(3R)-3-hydroxytetradecanoyl]-N-acetyl-alpha-D-glucosamine ⇌ UDP-3-O-[(3R)-3-hydroxytetradecanoyl]-D-glucosamine(1-) + acetate  (intracellular)
   Genes: Alide2_4046 or MetaCyc_GHU6_4097_MONOMER

15. D-glycero-alpha-D-manno-heptose 1,7-bisphosphate 7-phosphohydrolase, EC 3.1.3.83
   H2O + D-glycero-alpha-D-manno-heptose 1,7-bisphosphate ⇌ D-glycero-alpha-D-manno-heptose 1-phosphate + phosphate  (intracellular)
   Genes: Alide2_0599

16. D-glycero-alpha-D-manno-heptose 7-phosphate aldose-ketose-isomerase, EC 5.3.1.28
   sedoheptulose 7-phosphate(2-) ⇌ D-glycero-alpha-D-manno-heptose 7-phosphate  (intracellular)
   Genes: Alide2_0445

Genes: Alide2_2946, MetaCyc_GHU6_2980_MONOMER, Alide2_4724, MetaCyc_GHU6_4786_MONOMER, Alide2_2944, MetaCyc_GHU6_2978_MONOMER, Alide2_3457, MetaCyc_GHU6_3502_MONOMER, Alide2_0445, Alide2_0599, Alide2_0628, Alide2_0778, Alide2_0779, Alide2_2908, Alide2_2305, MetaCyc_GHU6_2333_MONOMER, Alide2_3794, MetaCyc_GHU6_3841_MONOMER, Alide2_3460, Alide2_4046, MetaCyc_GHU6_4097_MONOMER, Alide2_3458